Glyoxylate and dicarboxylate metabolism in Acinetobacter radioresistens SK82
Subsystem of AGORA2 Acinetobacter radioresistens SK82, a genome-scale metabolic model of Acinetobacter radioresistens SK82, version 2.01. It holds 10 reactions and 25 genes.

reaction | equation | compartment | EC | gene rule | PMID
Glycoaldehyde:CO2 ligase | CO2 + glycolaldehyde => H+ + 3-hydroxypyruvate | cytosol | 4.1.1.40 | WP_005018966.1 or WP_005404965.1 or ACIRA0001_RS08995 | -
hydroxypyruvate isomerase | 3-hydroxypyruvate <=> 2-Hydroxy-3-oxopropanoate | cytosol | 5.3.1.22 | ACIRA0001_RS13775 or WP_005016237.1 | -
tartronate semialdehyde reductase irreversible | 2-Hydroxy-3-oxopropanoate + H+ + NADH => D-glycerate + NAD+ | cytosol | - | (WP_005016234.1 or ACIRA0001_RS06435 or ACIRA0001_RS13770) or (WP_005016234.1 or ACIRA0001_RS06435 or ACIRA0001_RS13770) | -
tartronate semialdehyde reductase, NADP | 2-Hydroxy-3-oxopropanoate + H+ + NADPH <=> D-glycerate + NADP+ | cytosol | 1.1.1.60 | (WP_005016234.1 or ACIRA0001_RS06435 or ACIRA0001_RS13770) or (ACIRA0001_RS06435 or WP_005016234.1 or ACIRA0001_RS13770) | -
glu-L[c]:ferredoxin oxidoreductase (transaminating) | Oxidized ferredoxin + 2 L-glutamate <=> 2-Oxoglutarate + Reduced ferredoxin + L-glutamine | cytosol | 1.4.7.1 | 596318.3.1215_5.peg | -
Glyoxylate synthase, reversible | CoA + H+ + L-malate <=> Acetyl-CoA + glyoxylate + H2O | cytosol | 2.3.3.9 | 596318.3.2287_45.peg | -
Glyoxylate Oxidase | glyoxylate + H2O + NAD+ => 2 H+ + NADH + oxalate(2-) | cytosol | - | ACIRA0001_RS06165 or WP_005015219.1 or ACIRA0001_RS00855 or ACIRA0001_RS05605 or ACIRA0001_RS13490 or DOM24_RS08705 [WP_005019648.1] or ACIRA0001_RS02050 or WP_005019918.1 or WP_001040544.1 | -
Glycolate dehydrogenase (NAD) | glyoxylate + H+ + NADH => glycolate + NAD+ | cytosol | 1.1.1.26 | ((ACIRA0001_RS01040 or ACIRA0001_RS07040) and (ACIRA0001_RS07040 or ACIRA0001_RS01040)) or (ACIRA0001_RS07040 or ACIRA0001_RS01040) or WP_005018230.1 | -
Glycolate Dehydrogenase (NADP) | glyoxylate + H+ + NADPH => glycolate + NADP+ | cytosol | 1.1.1.79 | (ACIRA0001_RS07040 or ACIRA0001_RS01040) and (ACIRA0001_RS07040 or ACIRA0001_RS01040) | -
Phosphoglycolate Phosphatase | 2-phosphonatoglycolate(3-) + H2O => glycolate + phosphate | cytosol | 3.1.3.18 | ACIRA0001_RS14155 or ACIRA0001_RS02795 or DOM24_RS00165 [WP_005017436.1] | -

Genes: WP_005018966.1, WP_005404965.1, ACIRA0001_RS08995, 596318.3.1215_5.peg, ACIRA0001_RS06165, WP_005015219.1, ACIRA0001_RS00855, ACIRA0001_RS05605, ACIRA0001_RS13490, DOM24_RS08705, ACIRA0001_RS02050, WP_005019918.1, WP_001040544.1, 596318.3.2287_45.peg, ACIRA0001_RS01040, ACIRA0001_RS07040, WP_005018230.1, ACIRA0001_RS13775, WP_005016237.1, ACIRA0001_RS14155, ACIRA0001_RS02795, DOM24_RS00165, WP_005016234.1, ACIRA0001_RS06435, ACIRA0001_RS13770